Model Exported from COBRA Toolbox (emilpaulitz/PCM): oxylipin metabolism
Organism: an organism or community that the file does not name
8 reactions and 8 genes.

1. 13-lipoperoxidase, EC 1.13.11.12
   O2, oxygen [chloroplast] + [FA0101] FA 18:3(9Z,12Z,15Z) [chloroplastMembrane] + 0.381636 prot_G00369 [chloroplast] => [FA0200] FA 18:3;O2 [(9Z,11E,15Z)-(13S)-Hydroperoxyoctadeca-9,11,15-trienoate] [chloroplastMembrane]
   Genes: ATBla_1_1G60030

2. Allene oxide synthase, EC 4.2.1.92
   [FA0200] FA 18:3;O2 [(9Z,11E,15Z)-(13S)-Hydroperoxyoctadeca-9,11,15-trienoate] [chloroplastMembrane] + 0.0118409 prot_G00056 [chloroplast] => [FA0200] FA 18:4;O [(9Z)-(13S)-12,13-Epoxyoctadeca-9,11,15-trienoate] [chloroplastMembrane] + H2O, water [chloroplast]
   Genes: ATBla_1_1G22160

3. Allene oxide cyclase, EC 5.3.99.6
   [FA0200] FA 18:4;O [(9Z)-(13S)-12,13-Epoxyoctadeca-9,11,15-trienoate] [chloroplastMembrane] + 0.0860815 prot_G00743 [chloroplast] => [FA0201] FA 18:4;O [(15Z)-12-Oxophyto-10,15-dienoate] [chloroplastMembrane]
   Genes: ATBla_1_3G34750

4. Allene oxide cyclase, EC 5.3.99.6
   [FA0200] FA 18:4;O [(9Z)-(13S)-12,13-Epoxyoctadeca-9,11,15-trienoate] [chloroplastMembrane] + 0.0854074 prot_G00820 [chloroplast] => [FA0201] FA 18:4;O [(15Z)-12-Oxophyto-10,15-dienoate] [chloroplastMembrane]
   Genes: ATBla_1_3G34760

5. Allene oxide cyclase, EC 5.3.99.6
   [FA0200] FA 18:4;O [(9Z)-(13S)-12,13-Epoxyoctadeca-9,11,15-trienoate] [chloroplastMembrane] + 0.0878963 prot_G00736 [chloroplast] => [FA0201] FA 18:4;O [(15Z)-12-Oxophyto-10,15-dienoate] [chloroplastMembrane]
   Genes: ATBla_1_3G34770

6. Allene oxide synthase, EC 4.2.1.92
   [FA0200] FA 18:3;O2 [(9Z,11E,15Z)-(13S)-Hydroperoxyoctadeca-9,11,15-trienoate] [chloroplastMembrane] + 0.02522 prot_G01473 [chloroplast] => [FA0200] FA 18:4;O [(9Z)-(13S)-12,13-Epoxyoctadeca-9,11,15-trienoate] [chloroplastMembrane] + H2O, water [chloroplast]
   Genes: ATBla_1_5G41830

7. 13-lipoperoxidase, EC 1.13.11.12
   O2, oxygen [chloroplast] + [FA0101] FA 18:3(9Z,12Z,15Z) [chloroplastMembrane] + 0.382405 prot_G00382 [chloroplast] => [FA0200] FA 18:3;O2 [(9Z,11E,15Z)-(13S)-Hydroperoxyoctadeca-9,11,15-trienoate] [chloroplastMembrane]
   Genes: ATBla_1_1G64760

8. 13-lipoperoxidase, EC 1.13.11.12
   O2, oxygen [chloroplast] + [FA0101] FA 18:3(9Z,12Z,15Z) [chloroplastMembrane] + 0.372331 prot_G00869 [chloroplast] => [FA0200] FA 18:3;O2 [(9Z,11E,15Z)-(13S)-Hydroperoxyoctadeca-9,11,15-trienoate] [chloroplastMembrane]
   Genes: ATBla_1_3G41240

Genes: ATBla_1_1G22160, ATBla_1_5G41830, ATBla_1_3G34750, ATBla_1_3G34760, ATBla_1_3G34770, ATBla_1_1G60030, ATBla_1_1G64760, ATBla_1_3G41240